A KEGG organism pathway
Organism: Drosophila willistoni (Eukaryotes > Animals > Insects > Diptera)
Derived from the reference map by orthology, which does not show that the pathway is active here.

[Reaction sequence 1]
1) Acetyl-[acyl-carrier protein] + Malonyl-[acyl-carrier protein] => Acetoacetyl-[acp]. Acetyl-[acyl-carrier protein] + Malonyl-[acyl-carrier protein] <=> Acetoacetyl-[acp] + CO2 + Acyl-carrier protein (R04355, EC 2.3.1.179, 2.3.1.85). Catalysed by fatty acid synthase, animal type: FASN3 (6651198), FASN1 (6651818), FASN2 (6651866); 3-oxoacyl-[acyl-carrier-protein] synthase II: 6647883.
2) Acetoacetyl-[acp] => (3R)-3-Hydroxybutanoyl-[acyl-carrier protein]. (3R)-3-Hydroxybutanoyl-[acyl-carrier protein] + NADP+ <=> Acetoacetyl-[acp] + NADPH + H+ (R04533, EC 2.3.1.85). Catalysed by fatty acid synthase, animal type: FASN3, FASN1, FASN2.
3) (3R)-3-Hydroxybutanoyl-[acyl-carrier protein] => But-2-enoyl-[acyl-carrier protein]. (3R)-3-Hydroxybutanoyl-[acyl-carrier protein] <=> But-2-enoyl-[acyl-carrier protein] + H2O (R04428, EC 2.3.1.85). Catalysed by fatty acid synthase, animal type: FASN3, FASN1, FASN2.
4) But-2-enoyl-[acyl-carrier protein] => Butyryl-[acp]. Butyryl-[acp] + NADP+ <=> But-2-enoyl-[acyl-carrier protein] + NADPH + H+ (R04430, EC 2.3.1.85, 1.3.1.-). Catalysed by fatty acid synthase, animal type: FASN3, FASN1, FASN2; mitochondrial enoyl-[acyl-carrier protein] reductase / trans-2-enoyl-CoA reductase: 6640604, 6641085.
5) Butyryl-[acp] + Malonyl-[acyl-carrier protein] => 3-Oxohexanoyl-[acp]. Butyryl-[acp] + Malonyl-[acyl-carrier protein] <=> 3-Oxohexanoyl-[acp] + CO2 + Acyl-carrier protein (R04952, EC 2.3.1.179, 2.3.1.85). Catalysed by fatty acid synthase, animal type: FASN3, FASN1, FASN2; 3-oxoacyl-[acyl-carrier-protein] synthase II: 6647883.
6) 3-Oxohexanoyl-[acp] => (3R)-3-Hydroxyhexanoyl-[acyl-carrier protein]. (3R)-3-Hydroxyhexanoyl-[acyl-carrier protein] + NADP+ <=> 3-Oxohexanoyl-[acp] + NADPH + H+ (R04953, EC 2.3.1.85). Catalysed by fatty acid synthase, animal type: FASN3, FASN1, FASN2.
7) (3R)-3-Hydroxyhexanoyl-[acyl-carrier protein] => trans-Hex-2-enoyl-[acp]. (3R)-3-Hydroxyhexanoyl-[acyl-carrier protein] <=> trans-Hex-2-enoyl-[acp] + H2O (R04954, EC 2.3.1.85). Catalysed by fatty acid synthase, animal type: FASN3, FASN1, FASN2.
8) trans-Hex-2-enoyl-[acp] => Hexanoyl-[acp]. Hexanoyl-[acp] + NADP+ <=> trans-Hex-2-enoyl-[acp] + NADPH + H+ (R04956, EC 2.3.1.85, 1.3.1.-). Catalysed by fatty acid synthase, animal type: FASN3, FASN1, FASN2; mitochondrial enoyl-[acyl-carrier protein] reductase / trans-2-enoyl-CoA reductase: 6640604, 6641085.
9) Hexanoyl-[acp] + Malonyl-[acyl-carrier protein] => 3-Oxooctanoyl-[acp]. Hexanoyl-[acp] + Malonyl-[acyl-carrier protein] <=> 3-Oxooctanoyl-[acp] + CO2 + Acyl-carrier protein (R04957, EC 2.3.1.179, 2.3.1.85). Catalysed by fatty acid synthase, animal type: FASN3, FASN1, FASN2; 3-oxoacyl-[acyl-carrier-protein] synthase II: 6647883.
10) 3-Oxooctanoyl-[acp] => (3R)-3-Hydroxyoctanoyl-[acyl-carrier protein]. (3R)-3-Hydroxyoctanoyl-[acyl-carrier protein] + NADP+ <=> 3-Oxooctanoyl-[acp] + NADPH + H+ (R04536, EC 2.3.1.85). Catalysed by fatty acid synthase, animal type: FASN3, FASN1, FASN2.
11) (3R)-3-Hydroxyoctanoyl-[acyl-carrier protein] => trans-Oct-2-enoyl-[acp]. (3R)-3-Hydroxyoctanoyl-[acyl-carrier protein] <=> trans-Oct-2-enoyl-[acp] + H2O (R04537, EC 2.3.1.85). Catalysed by fatty acid synthase, animal type: FASN3, FASN1, FASN2.
12) trans-Oct-2-enoyl-[acp] => Octanoyl-[acp]. Octanoyl-[acp] + NADP+ <=> trans-Oct-2-enoyl-[acp] + NADPH + H+ (R04959, EC 2.3.1.85, 1.3.1.-). Catalysed by fatty acid synthase, animal type: FASN3, FASN1, FASN2; mitochondrial enoyl-[acyl-carrier protein] reductase / trans-2-enoyl-CoA reductase: 6640604, 6641085.
13) Octanoyl-[acp] + Malonyl-[acyl-carrier protein] => 3-Oxodecanoyl-[acp]. Octanoyl-[acp] + Malonyl-[acyl-carrier protein] <=> 3-Oxodecanoyl-[acp] + CO2 + Acyl-carrier protein (R04960, EC 2.3.1.179, 2.3.1.85). Catalysed by fatty acid synthase, animal type: FASN3, FASN1, FASN2; 3-oxoacyl-[acyl-carrier-protein] synthase II: 6647883.
14) 3-Oxodecanoyl-[acp] => (3R)-3-Hydroxydecanoyl-[acyl-carrier protein]. (3R)-3-Hydroxydecanoyl-[acyl-carrier protein] + NADP+ <=> 3-Oxodecanoyl-[acp] + NADPH (R04534, EC 2.3.1.85). Catalysed by fatty acid synthase, animal type: FASN3, FASN1, FASN2.
15) (3R)-3-Hydroxydecanoyl-[acyl-carrier protein] => trans-Dec-2-enoyl-[acp]. (3R)-3-Hydroxydecanoyl-[acyl-carrier protein] <=> trans-Dec-2-enoyl-[acp] + H2O (R04535, EC 2.3.1.85). Catalysed by fatty acid synthase, animal type: FASN3, FASN1, FASN2.
16) trans-Dec-2-enoyl-[acp] => Decanoyl-[acp]. Decanoyl-[acp] + NADP+ <=> trans-Dec-2-enoyl-[acp] + NADPH + H+ (R04962, EC 2.3.1.85, 1.3.1.-). Catalysed by fatty acid synthase, animal type: FASN3, FASN1, FASN2; mitochondrial enoyl-[acyl-carrier protein] reductase / trans-2-enoyl-CoA reductase: 6640604, 6641085.
17) Decanoyl-[acp] + Malonyl-[acyl-carrier protein] => 3-Oxododecanoyl-[acp]. Decanoyl-[acp] + Malonyl-[acyl-carrier protein] <=> 3-Oxododecanoyl-[acp] + CO2 + Acyl-carrier protein (R04963, EC 2.3.1.179, 2.3.1.85). Catalysed by fatty acid synthase, animal type: FASN3, FASN1, FASN2; 3-oxoacyl-[acyl-carrier-protein] synthase II: 6647883.
18) 3-Oxododecanoyl-[acp] => (3R)-3-Hydroxydodecanoyl-[acyl-carrier protein]. (3R)-3-Hydroxydodecanoyl-[acyl-carrier protein] + NADP+ <=> 3-Oxododecanoyl-[acp] + NADPH + H+ (R04964, EC 2.3.1.85). Catalysed by fatty acid synthase, animal type: FASN3, FASN1, FASN2.
19) (3R)-3-Hydroxydodecanoyl-[acyl-carrier protein] => trans-Dodec-2-enoyl-[acp]. (3R)-3-Hydroxydodecanoyl-[acyl-carrier protein] <=> trans-Dodec-2-enoyl-[acp] + H2O (R04965, EC 2.3.1.85). Catalysed by fatty acid synthase, animal type: FASN3, FASN1, FASN2.
20) trans-Dodec-2-enoyl-[acp] => Dodecanoyl-[acyl-carrier protein]. Dodecanoyl-[acyl-carrier protein] + NADP+ <=> trans-Dodec-2-enoyl-[acp] + NADPH + H+ (R04725, EC 2.3.1.85, 1.3.1.-). Catalysed by fatty acid synthase, animal type: FASN3, FASN1, FASN2; mitochondrial enoyl-[acyl-carrier protein] reductase / trans-2-enoyl-CoA reductase: 6640604, 6641085.
21) Dodecanoyl-[acyl-carrier protein] + Malonyl-[acyl-carrier protein] => 3-Oxotetradecanoyl-[acp]. Dodecanoyl-[acyl-carrier protein] + Malonyl-[acyl-carrier protein] <=> 3-Oxotetradecanoyl-[acp] + CO2 + Acyl-carrier protein (R04726, EC 2.3.1.179, 2.3.1.85). Catalysed by fatty acid synthase, animal type: FASN3, FASN1, FASN2; 3-oxoacyl-[acyl-carrier-protein] synthase II: 6647883.
22) 3-Oxotetradecanoyl-[acp] => (3R)-3-Hydroxytetradecanoyl-[acyl-carrier protein]. (3R)-3-Hydroxytetradecanoyl-[acyl-carrier protein] + NADP+ <=> 3-Oxotetradecanoyl-[acp] + NADPH + H+ (R04566, EC 2.3.1.85). Catalysed by fatty acid synthase, animal type: FASN3, FASN1, FASN2.
23) (3R)-3-Hydroxytetradecanoyl-[acyl-carrier protein] => trans-Tetradec-2-enoyl-[acp]. (3R)-3-Hydroxytetradecanoyl-[acyl-carrier protein] <=> trans-Tetradec-2-enoyl-[acp] + H2O (R04568, EC 2.3.1.85). Catalysed by fatty acid synthase, animal type: FASN3, FASN1, FASN2.
24) trans-Tetradec-2-enoyl-[acp] => Tetradecanoyl-[acp]. Tetradecanoyl-[acp] + NADP+ <=> trans-Tetradec-2-enoyl-[acp] + NADPH + H+ (R04967, EC 2.3.1.85, 1.3.1.-). Catalysed by fatty acid synthase, animal type: FASN3, FASN1, FASN2; mitochondrial enoyl-[acyl-carrier protein] reductase / trans-2-enoyl-CoA reductase: 6640604, 6641085.
25) Tetradecanoyl-[acp] + Malonyl-[acyl-carrier protein] => 3-Oxohexadecanoyl-[acp]. Tetradecanoyl-[acp] + Malonyl-[acyl-carrier protein] <=> 3-Oxohexadecanoyl-[acp] + CO2 + Acyl-carrier protein (R04968, EC 2.3.1.179, 2.3.1.85). Catalysed by fatty acid synthase, animal type: FASN3, FASN1, FASN2; 3-oxoacyl-[acyl-carrier-protein] synthase II: 6647883.
26) 3-Oxohexadecanoyl-[acp] => (3R)-3-Hydroxypalmitoyl-[acyl-carrier protein]. (3R)-3-Hydroxypalmitoyl-[acyl-carrier protein] + NADP+ <=> 3-Oxohexadecanoyl-[acp] + NADPH + H+ (R04543, EC 2.3.1.85). Catalysed by fatty acid synthase, animal type: FASN3, FASN1, FASN2.
27) (3R)-3-Hydroxypalmitoyl-[acyl-carrier protein] => trans-Hexadec-2-enoyl-[acp]. (3R)-3-Hydroxypalmitoyl-[acyl-carrier protein] <=> trans-Hexadec-2-enoyl-[acp] + H2O (R04544, EC 2.3.1.85). Catalysed by fatty acid synthase, animal type: FASN3, FASN1, FASN2.
28) trans-Hexadec-2-enoyl-[acp] => Hexadecanoyl-[acp]. Hexadecanoyl-[acp] + NADP+ <=> trans-Hexadec-2-enoyl-[acp] + NADPH + H+ (R04970, EC 2.3.1.85, 1.3.1.-). Catalysed by fatty acid synthase, animal type: FASN3, FASN1, FASN2; mitochondrial enoyl-[acyl-carrier protein] reductase / trans-2-enoyl-CoA reductase: 6640604, 6641085.

[Reaction sequence 2 (genes listed for only part of it)]
1) Palmitoyl-CoA => trans-Hexadec-2-enoyl-CoA. Palmitoyl-CoA + FAD <=> trans-Hexadec-2-enoyl-CoA + FADH2 (R01279, EC 1.3.3.6, 1.3.8.7, 1.3.8.9). Catalysed by acyl-CoA oxidase: Acox57D-p (6638296), Acox57D-d (6638297), 6641521, Acox3 (6642574), 6648431, ACOX1 (6652311); acyl-CoA dehydrogenase: Mcad (6646461); very long chain acyl-CoA dehydrogenase: Acadvl (6651878).
2) trans-Hexadec-2-enoyl-CoA <=> (S)-3-Hydroxyhexadecanoyl-CoA. (S)-3-Hydroxyhexadecanoyl-CoA <=> trans-Hexadec-2-enoyl-CoA + H2O (R04738, EC 4.2.1.17). Catalysed by enoyl-CoA hydratase: Echs1 (6646026); enoyl-CoA hydratase / long-chain 3-hydroxyacyl-CoA dehydrogenase: Mtpalpha (6641563).
3) (S)-3-Hydroxyhexadecanoyl-CoA <=> 3-Oxopalmitoyl-CoA. (S)-3-Hydroxyhexadecanoyl-CoA + NAD+ <=> 3-Oxopalmitoyl-CoA + NADH + H+ (R04737, EC 1.1.1.211). Catalysed by enoyl-CoA hydratase / long-chain 3-hydroxyacyl-CoA dehydrogenase: Mtpalpha.
4) 3-Oxopalmitoyl-CoA <=> Tetradecanoyl-CoA + Acetyl-CoA. Tetradecanoyl-CoA + Acetyl-CoA <=> CoA + 3-Oxopalmitoyl-CoA (R03991, EC 2.3.1.16). Catalysed by acetyl-CoA acyltransferase 2: yip2 (6643729); acetyl-CoA acyltransferase: Mtpbeta (6641047).
5) Tetradecanoyl-CoA => trans-Tetradec-2-enoyl-CoA. Tetradecanoyl-CoA + FAD <=> trans-Tetradec-2-enoyl-CoA + FADH2 (R03990, EC 1.3.3.6, 1.3.8.7, 1.3.8.9). Catalysed by acyl-CoA oxidase: Acox57D-p, Acox57D-d, 6641521, Acox3, 6648431, ACOX1; acyl-CoA dehydrogenase: Mcad; very long chain acyl-CoA dehydrogenase: Acadvl.
6) trans-Tetradec-2-enoyl-CoA <=> (S)-3-Hydroxytetradecanoyl-CoA. (S)-3-Hydroxytetradecanoyl-CoA <=> trans-Tetradec-2-enoyl-CoA + H2O (R04740, EC 4.2.1.17). Catalysed by enoyl-CoA hydratase: Echs1; enoyl-CoA hydratase / long-chain 3-hydroxyacyl-CoA dehydrogenase: Mtpalpha.
7) (S)-3-Hydroxytetradecanoyl-CoA <=> 3-Oxotetradecanoyl-CoA. (S)-3-Hydroxytetradecanoyl-CoA + NAD+ <=> 3-Oxotetradecanoyl-CoA + NADH (R04739, EC 1.1.1.211). Catalysed by enoyl-CoA hydratase / long-chain 3-hydroxyacyl-CoA dehydrogenase: Mtpalpha.
8) 3-Oxotetradecanoyl-CoA <=> Lauroyl-CoA + Acetyl-CoA. Lauroyl-CoA + Acetyl-CoA <=> CoA + 3-Oxotetradecanoyl-CoA (R03858, EC 2.3.1.16). Catalysed by acetyl-CoA acyltransferase 2: yip2; acetyl-CoA acyltransferase: Mtpbeta.
9) Lauroyl-CoA => 2-trans-Dodecenoyl-CoA. Lauroyl-CoA + FAD <=> 2-trans-Dodecenoyl-CoA + FADH2 (R03857, EC 1.3.3.6, 1.3.8.7). Catalysed by acyl-CoA oxidase: Acox57D-p, Acox57D-d, 6641521, Acox3, 6648431, ACOX1; acyl-CoA dehydrogenase: Mcad.
10) 2-trans-Dodecenoyl-CoA <=> (S)-3-Hydroxydodecanoyl-CoA. (S)-3-Hydroxydodecanoyl-CoA <=> 2-trans-Dodecenoyl-CoA + H2O (R04170, EC 4.2.1.17). Catalysed by enoyl-CoA hydratase: Echs1; enoyl-CoA hydratase / long-chain 3-hydroxyacyl-CoA dehydrogenase: Mtpalpha.
11) (S)-3-Hydroxydodecanoyl-CoA <=> 3-Oxododecanoyl-CoA. (S)-3-Hydroxydodecanoyl-CoA + NAD+ <=> 3-Oxododecanoyl-CoA + NADH + H+ (R04741, EC 1.1.1.211). Catalysed by enoyl-CoA hydratase / long-chain 3-hydroxyacyl-CoA dehydrogenase: Mtpalpha.
12) 3-Oxododecanoyl-CoA <=> Decanoyl-CoA + Acetyl-CoA. Decanoyl-CoA + Acetyl-CoA <=> CoA + 3-Oxododecanoyl-CoA (R04742, EC 2.3.1.16). Catalysed by acetyl-CoA acyltransferase 2: yip2; acetyl-CoA acyltransferase: Mtpbeta.
13) Decanoyl-CoA => trans-Dec-2-enoyl-CoA. Decanoyl-CoA + FAD <=> trans-Dec-2-enoyl-CoA + FADH2 (R04754, EC 1.3.3.6, 1.3.8.7). Catalysed by acyl-CoA oxidase: Acox57D-p, Acox57D-d, 6641521, Acox3, 6648431, ACOX1; acyl-CoA dehydrogenase: Mcad.
14) trans-Dec-2-enoyl-CoA <=> (S)-Hydroxydecanoyl-CoA. (S)-Hydroxydecanoyl-CoA <=> trans-Dec-2-enoyl-CoA + H2O (R04744, EC 4.2.1.17). Catalysed by enoyl-CoA hydratase: Echs1; enoyl-CoA hydratase / long-chain 3-hydroxyacyl-CoA dehydrogenase: Mtpalpha.
15) (S)-Hydroxydecanoyl-CoA <=> 3-Oxodecanoyl-CoA. (S)-Hydroxydecanoyl-CoA + NAD+ <=> 3-Oxodecanoyl-CoA + NADH + H+ (R04743, EC 1.1.1.211). Catalysed by enoyl-CoA hydratase / long-chain 3-hydroxyacyl-CoA dehydrogenase: Mtpalpha.
16) 3-Oxodecanoyl-CoA <=> Octanoyl-CoA + Acetyl-CoA. Octanoyl-CoA + Acetyl-CoA <=> CoA + 3-Oxodecanoyl-CoA (R03778, EC 2.3.1.16). Catalysed by acetyl-CoA acyltransferase 2: yip2; acetyl-CoA acyltransferase: Mtpbeta.
17) Octanoyl-CoA => trans-Oct-2-enoyl-CoA. Octanoyl-CoA + FAD <=> trans-Oct-2-enoyl-CoA + FADH2 (R03777, EC 1.3.3.6, 1.3.8.7). Catalysed by acyl-CoA oxidase: Acox57D-p, Acox57D-d, 6641521, Acox3, 6648431, ACOX1; acyl-CoA dehydrogenase: Mcad.
18) trans-Oct-2-enoyl-CoA <=> (S)-3-Hydroxyoctanoyl-CoA. (S)-3-Hydroxyoctanoyl-CoA <=> trans-Oct-2-enoyl-CoA + H2O (R04746, EC 4.2.1.17). Catalysed by enoyl-CoA hydratase: Echs1; enoyl-CoA hydratase / long-chain 3-hydroxyacyl-CoA dehydrogenase: Mtpalpha.
19) (S)-3-Hydroxyoctanoyl-CoA <=> 3-Oxooctanoyl-CoA. (S)-3-Hydroxyoctanoyl-CoA + NAD+ <=> 3-Oxooctanoyl-CoA + NADH + H+ (R04745, EC 1.1.1.211). Catalysed by enoyl-CoA hydratase / long-chain 3-hydroxyacyl-CoA dehydrogenase: Mtpalpha.
20) 3-Oxooctanoyl-CoA <=> Hexanoyl-CoA + Acetyl-CoA. Hexanoyl-CoA + Acetyl-CoA <=> CoA + 3-Oxooctanoyl-CoA (R04747, EC 2.3.1.16). Catalysed by acetyl-CoA acyltransferase 2: yip2; acetyl-CoA acyltransferase: Mtpbeta.
21) Hexanoyl-CoA => trans-Hex-2-enoyl-CoA. Hexanoyl-CoA + FAD <=> trans-Hex-2-enoyl-CoA + FADH2 (R04751, EC 1.3.3.6, 1.3.8.1, 1.3.8.5, 1.3.8.7). Catalysed by acyl-CoA oxidase: Acox57D-p, Acox57D-d, 6641521, Acox3, 6648431, ACOX1; butyryl-CoA dehydrogenase: 6647707, Arc42 (6649488); acyl-CoA dehydrogenase: Mcad; short-chain 2-methylacyl-CoA dehydrogenase: 6645938.
22) trans-Hex-2-enoyl-CoA <=> (S)-Hydroxyhexanoyl-CoA. (S)-Hydroxyhexanoyl-CoA <=> trans-Hex-2-enoyl-CoA + H2O (R04749, EC 4.2.1.17). Catalysed by enoyl-CoA hydratase: Echs1; enoyl-CoA hydratase / long-chain 3-hydroxyacyl-CoA dehydrogenase: Mtpalpha.
23) (S)-Hydroxyhexanoyl-CoA <=> 3-Oxohexanoyl-CoA. (S)-Hydroxyhexanoyl-CoA + NAD+ <=> 3-Oxohexanoyl-CoA + NADH + H+ (R04748, EC 1.1.1.211). Catalysed by enoyl-CoA hydratase / long-chain 3-hydroxyacyl-CoA dehydrogenase: Mtpalpha.
24) 3-Oxohexanoyl-CoA <=> Butanoyl-CoA + Acetyl-CoA. Acetyl-CoA + Butanoyl-CoA <=> CoA + 3-Oxohexanoyl-CoA (R01177, EC 2.3.1.16, 2.3.1.9). Catalysed by acetyl-CoA C-acetyltransferase: Acat2 (6645799), Acat1 (6649157); acetyl-CoA acyltransferase 2: yip2; acetyl-CoA acyltransferase: Mtpbeta.
25) Butanoyl-CoA <=> Crotonoyl-CoA. Butanoyl-CoA + FAD <=> FADH2 + Crotonoyl-CoA (R01175, EC 1.3.3.6, 1.3.8.1, 1.3.8.7). Catalysed by acyl-CoA oxidase: Acox57D-p, Acox57D-d, 6641521, Acox3, 6648431, ACOX1; butyryl-CoA dehydrogenase: 6647707, Arc42; acyl-CoA dehydrogenase: Mcad; short-chain 2-methylacyl-CoA dehydrogenase: 6645938.
26) Crotonoyl-CoA <=> (S)-3-Hydroxybutanoyl-CoA. (S)-3-Hydroxybutanoyl-CoA <=> Crotonoyl-CoA + H2O (R03026, EC 4.2.1.17). Catalysed by enoyl-CoA hydratase: Echs1; enoyl-CoA hydratase / long-chain 3-hydroxyacyl-CoA dehydrogenase: Mtpalpha.
27) (S)-3-Hydroxybutanoyl-CoA <=> Acetoacetyl-CoA. Reaction R01975. No gene is listed for this step.
28) Acetoacetyl-CoA <=> Acetyl-CoA. 2 Acetyl-CoA <=> CoA + Acetoacetyl-CoA (R00238, EC 2.3.1.16, 2.3.1.9). Catalysed by acetyl-CoA C-acetyltransferase: Acat2, Acat1; acetyl-CoA acyltransferase 2: yip2; acetyl-CoA acyltransferase: Mtpbeta.

[Reaction sequence 3]
1) Acyl-CoA + Acetyl-CoA => 3-Oxoacyl-CoA. Acyl-CoA + Acetyl-CoA <=> CoA + 3-Oxoacyl-CoA (R00391, EC 2.3.1.16). Catalysed by acetyl-CoA acyltransferase 2: yip2; acetyl-CoA acyltransferase: Mtpbeta.
2) 3-Oxoacyl-CoA => (3S)-3-Hydroxyacyl-CoA. (3S)-3-Hydroxyacyl-CoA + NAD+ <=> 3-Oxoacyl-CoA + NADH + H+ (R01778, EC 1.1.1.211). Catalysed by enoyl-CoA hydratase / long-chain 3-hydroxyacyl-CoA dehydrogenase: Mtpalpha.
3) (3S)-3-Hydroxyacyl-CoA => trans-2,3-Dehydroacyl-CoA. (3S)-3-Hydroxyacyl-CoA <=> trans-2,3-Dehydroacyl-CoA + H2O (R02685, EC 4.2.1.17). Catalysed by enoyl-CoA hydratase: Echs1; enoyl-CoA hydratase / long-chain 3-hydroxyacyl-CoA dehydrogenase: Mtpalpha.
4) trans-2,3-Dehydroacyl-CoA => Acyl-CoA. Acyl-CoA + NADP+ <=> trans-2,3-Dehydroacyl-CoA + NADPH + H+ (R07162, EC 1.3.1.38). Catalysed by mitochondrial enoyl-[acyl-carrier protein] reductase / trans-2-enoyl-CoA reductase: 6640604, 6641085.
5) From the substrate of step 1: Butanoyl-CoA + Acetyl-CoA <=> 3-Oxohexanoyl-CoA. Reaction R01177 (Acat2, Acat1, yip2, Mtpbeta), as in step 24 of reaction sequence 2.
6) 3-Oxohexanoyl-CoA <=> (S)-Hydroxyhexanoyl-CoA. Reaction R04748 (Mtpalpha), as in step 23 of reaction sequence 2.
7) (S)-Hydroxyhexanoyl-CoA <=> trans-Hex-2-enoyl-CoA. Reaction R04749 (Echs1, Mtpalpha), as in step 22 of reaction sequence 2.
8) trans-Hex-2-enoyl-CoA => Hexanoyl-CoA. trans-Hex-2-enoyl-CoA + NADPH + H+ <=> Hexanoyl-CoA + NADP+ (R06985, EC 1.3.1.38). Catalysed by mitochondrial enoyl-[acyl-carrier protein] reductase / trans-2-enoyl-CoA reductase: 6640604, 6641085.
9) Hexanoyl-CoA + Acetyl-CoA <=> 3-Oxooctanoyl-CoA. Reaction R04747 (yip2, Mtpbeta), as in step 20 of reaction sequence 2.
10) 3-Oxooctanoyl-CoA <=> (S)-3-Hydroxyoctanoyl-CoA. Reaction R04745 (Mtpalpha), as in step 19 of reaction sequence 2.
11) (S)-3-Hydroxyoctanoyl-CoA <=> trans-Oct-2-enoyl-CoA. Reaction R04746 (Echs1, Mtpalpha), as in step 18 of reaction sequence 2.
12) trans-Oct-2-enoyl-CoA => Octanoyl-CoA. Octanoyl-CoA + NADP+ <=> trans-Oct-2-enoyl-CoA + NADPH + H+ (R03776, EC 1.3.1.38). Catalysed by mitochondrial enoyl-[acyl-carrier protein] reductase / trans-2-enoyl-CoA reductase: 6640604, 6641085.
13) Octanoyl-CoA + Acetyl-CoA <=> 3-Oxodecanoyl-CoA. Reaction R03778 (yip2, Mtpbeta), as in step 16 of reaction sequence 2.
14) 3-Oxodecanoyl-CoA <=> (S)-Hydroxydecanoyl-CoA. Reaction R04743 (Mtpalpha), as in step 15 of reaction sequence 2.
15) (S)-Hydroxydecanoyl-CoA <=> trans-Dec-2-enoyl-CoA. Reaction R04744 (Echs1, Mtpalpha), as in step 14 of reaction sequence 2.
16) trans-Dec-2-enoyl-CoA => Decanoyl-CoA. Decanoyl-CoA + NADP+ <=> trans-Dec-2-enoyl-CoA + NADPH + H+ (R04753, EC 1.3.1.38). Catalysed by mitochondrial enoyl-[acyl-carrier protein] reductase / trans-2-enoyl-CoA reductase: 6640604, 6641085.
17) Decanoyl-CoA + Acetyl-CoA <=> 3-Oxododecanoyl-CoA. Reaction R04742 (yip2, Mtpbeta), as in step 12 of reaction sequence 2.
18) 3-Oxododecanoyl-CoA <=> (S)-3-Hydroxydodecanoyl-CoA. Reaction R04741 (Mtpalpha), as in step 11 of reaction sequence 2.
19) (S)-3-Hydroxydodecanoyl-CoA <=> 2-trans-Dodecenoyl-CoA. Reaction R04170 (Echs1, Mtpalpha), as in step 10 of reaction sequence 2.
20) 2-trans-Dodecenoyl-CoA => Lauroyl-CoA. Lauroyl-CoA + NADP+ <=> 2-trans-Dodecenoyl-CoA + NADPH + H+ (R03856, EC 1.3.1.38). Catalysed by mitochondrial enoyl-[acyl-carrier protein] reductase / trans-2-enoyl-CoA reductase: 6640604, 6641085.
21) Lauroyl-CoA + Acetyl-CoA <=> 3-Oxotetradecanoyl-CoA. Reaction R03858 (yip2, Mtpbeta), as in step 8 of reaction sequence 2.
22) 3-Oxotetradecanoyl-CoA <=> (S)-3-Hydroxytetradecanoyl-CoA. Reaction R04739 (Mtpalpha), as in step 7 of reaction sequence 2.
23) (S)-3-Hydroxytetradecanoyl-CoA <=> trans-Tetradec-2-enoyl-CoA. Reaction R04740 (Echs1, Mtpalpha), as in step 6 of reaction sequence 2.
24) trans-Tetradec-2-enoyl-CoA => Tetradecanoyl-CoA. Tetradecanoyl-CoA + NADP+ <=> trans-Tetradec-2-enoyl-CoA + NADPH + H+ (R03989, EC 1.3.1.38). Catalysed by mitochondrial enoyl-[acyl-carrier protein] reductase / trans-2-enoyl-CoA reductase: 6640604, 6641085.
25) Tetradecanoyl-CoA + Acetyl-CoA <=> 3-Oxopalmitoyl-CoA. Reaction R03991 (yip2, Mtpbeta), as in step 4 of reaction sequence 2.
26) 3-Oxopalmitoyl-CoA <=> (S)-3-Hydroxyhexadecanoyl-CoA. Reaction R04737 (Mtpalpha), as in step 3 of reaction sequence 2.
27) (S)-3-Hydroxyhexadecanoyl-CoA <=> trans-Hexadec-2-enoyl-CoA. Reaction R04738 (Echs1, Mtpalpha), as in step 2 of reaction sequence 2.
28) trans-Hexadec-2-enoyl-CoA => Palmitoyl-CoA. Palmitoyl-CoA + NADP+ <=> trans-Hexadec-2-enoyl-CoA + NADPH + H+ (R01278, EC 1.3.1.38). Catalysed by mitochondrial enoyl-[acyl-carrier protein] reductase / trans-2-enoyl-CoA reductase: 6640604, 6641085.

[Reaction sequence 4]
1) (6Z,9Z,12Z,15Z,18Z,21Z)-Tetracosahexaenoyl-CoA => (2E,6Z,9Z,12Z,15Z,18Z,21Z)-Tetracosaheptaenoyl-CoA. (6Z,9Z,12Z,15Z,18Z,21Z)-Tetracosahexaenoyl-CoA + Oxygen <=> (2E,6Z,9Z,12Z,15Z,18Z,21Z)-Tetracosaheptaenoyl-CoA + Hydrogen peroxide (R07934, EC 1.3.3.6). Catalysed by acyl-CoA oxidase: Acox57D-p, Acox57D-d, 6641521, Acox3, 6648431, ACOX1.
2) (2E,6Z,9Z,12Z,15Z,18Z,21Z)-Tetracosaheptaenoyl-CoA => (3R,6Z,9Z,12Z,15Z,18Z,21Z)-3-Hydroxytetracosahexaenoyl-CoA. (3R,6Z,9Z,12Z,15Z,18Z,21Z)-3-Hydroxytetracosahexaenoyl-CoA <=> (2E,6Z,9Z,12Z,15Z,18Z,21Z)-Tetracosaheptaenoyl-CoA + H2O (R07935, EC 4.2.1.119). Catalysed by (3R)-3-hydroxyacyl-CoA dehydrogenase / 3a,7a,12a-trihydroxy-5b-cholest-24-enoyl-CoA hydratase / enoyl-CoA hydratase 2: Mfe2 (6648554).
3) (3R,6Z,9Z,12Z,15Z,18Z,21Z)-3-Hydroxytetracosahexaenoyl-CoA => (6Z,9Z,12Z,15Z,18Z,21Z)-3-Oxotetracosahexaenoyl-CoA. (3R,6Z,9Z,12Z,15Z,18Z,21Z)-3-Hydroxytetracosahexaenoyl-CoA + NAD+ <=> (6Z,9Z,12Z,15Z,18Z,21Z)-3-Oxotetracosahexaenoyl-CoA + NADH + H+ (R07936, EC 1.1.1.-). Catalysed by (3R)-3-hydroxyacyl-CoA dehydrogenase / 3a,7a,12a-trihydroxy-5b-cholest-24-enoyl-CoA hydratase / enoyl-CoA hydratase 2: Mfe2.
4) (6Z,9Z,12Z,15Z,18Z,21Z)-3-Oxotetracosahexaenoyl-CoA => (4Z,7Z,10Z,13Z,16Z,19Z)-Docosahexaenoyl-CoA. (4Z,7Z,10Z,13Z,16Z,19Z)-Docosahexaenoyl-CoA + Acetyl-CoA <=> CoA + (6Z,9Z,12Z,15Z,18Z,21Z)-3-Oxotetracosahexaenoyl-CoA (R07937, EC 2.3.1.176). Catalysed by sterol carrier protein 2: ScpX (6642157), 6642675.
5) New starting compound: (6Z,9Z,12Z,15Z,18Z)-Tetracosapentaenoyl-CoA => (2E,6Z,9Z,12Z,15Z,18Z)-Tetracosahexaenoyl-CoA. (6Z,9Z,12Z,15Z,18Z)-Tetracosapentaenoyl-CoA + Oxygen <=> (2E,6Z,9Z,12Z,15Z,18Z)-Tetracosahexaenoyl-CoA + Hydrogen peroxide (R07950, EC 1.3.3.6). Catalysed by acyl-CoA oxidase: Acox57D-p, Acox57D-d, 6641521, Acox3, 6648431, ACOX1.
6) (2E,6Z,9Z,12Z,15Z,18Z)-Tetracosahexaenoyl-CoA => (3R,6Z,9Z,12Z,15Z,18Z)-3-Hydroxytetracosapentaenoyl-CoA. (3R,6Z,9Z,12Z,15Z,18Z)-3-Hydroxytetracosapentaenoyl-CoA <=> (2E,6Z,9Z,12Z,15Z,18Z)-Tetracosahexaenoyl-CoA + H2O (R07951, EC 4.2.1.119). Catalysed by (3R)-3-hydroxyacyl-CoA dehydrogenase / 3a,7a,12a-trihydroxy-5b-cholest-24-enoyl-CoA hydratase / enoyl-CoA hydratase 2: Mfe2.
7) (3R,6Z,9Z,12Z,15Z,18Z)-3-Hydroxytetracosapentaenoyl-CoA => (6Z,9Z,12Z,15Z,18Z)-3-Oxotetracosapentaenoyl-CoA. (3R,6Z,9Z,12Z,15Z,18Z)-3-Hydroxytetracosapentaenoyl-CoA + NAD+ <=> (6Z,9Z,12Z,15Z,18Z)-3-Oxotetracosapentaenoyl-CoA + NADH + H+ (R07952, EC 1.1.1.-). Catalysed by (3R)-3-hydroxyacyl-CoA dehydrogenase / 3a,7a,12a-trihydroxy-5b-cholest-24-enoyl-CoA hydratase / enoyl-CoA hydratase 2: Mfe2.
8) (6Z,9Z,12Z,15Z,18Z)-3-Oxotetracosapentaenoyl-CoA => (4Z,7Z,10Z,13Z,16Z)-Docosapentaenoyl-CoA. (4Z,7Z,10Z,13Z,16Z)-Docosapentaenoyl-CoA + Acetyl-CoA <=> CoA + (6Z,9Z,12Z,15Z,18Z)-3-Oxotetracosapentaenoyl-CoA (R07953, EC 2.3.1.176). Catalysed by sterol carrier protein 2: ScpX, 6642675.

[Reaction sequence 5]
1) Acetyl-CoA => Malonyl-CoA. ATP + Acetyl-CoA + HCO3- <=> ADP + Orthophosphate + Malonyl-CoA (R00742, EC 6.4.1.2). Catalysed by acetyl-CoA carboxylase / biotin carboxylase 1: ACC (6640032).
2) Malonyl-CoA => Malonyl-[acyl-carrier protein]. Malonyl-CoA + Acyl-carrier protein <=> CoA + Malonyl-[acyl-carrier protein] (R01626, EC 2.3.1.39, 2.3.1.85). Catalysed by [acyl-carrier-protein] S-malonyltransferase: beg (6645917); fatty acid synthase, animal type: FASN3, FASN1, FASN2.
3) From the substrate of step 1: Acetyl-CoA => Acetyl-[acyl-carrier protein]. Acetyl-CoA + Acyl-carrier protein <=> CoA + Acetyl-[acyl-carrier protein] (R01624, EC 2.3.1.85). Catalysed by fatty acid synthase, animal type: FASN3, FASN1, FASN2.
4) Acetyl-[acyl-carrier protein] + Malonyl-[acyl-carrier protein] => Acetoacetyl-[acp]. Reaction R04355 (FASN3, FASN1, FASN2, 6647883), as in step 1 of reaction sequence 1.

[Further reactions]
Hexadecanoic acid => Palmitoyl-CoA. ATP + Hexadecanoic acid + CoA <=> AMP + Palmitoyl-CoA + Diphosphate (R01280, EC 6.2.1.3). Catalysed by long-chain-fatty-acid---CoA ligase: Acsl (6640514), 6645936; long-chain-fatty-acid---CoA ligase: 6642290, bgm (6642787).
Hexadecanoyl-[acp] => Hexadecanoic acid. Hexadecanoyl-[acp] + H2O <=> Acyl-carrier protein + Hexadecanoic acid (R01706, EC 2.3.1.85). Catalysed by fatty acid synthase, animal type: FASN3, FASN1, FASN2.
Hexadecanoyl-[acp] => 3-Oxostearoyl-[acp]. Hexadecanoyl-[acp] + Malonyl-[acyl-carrier protein] <=> 3-Oxostearoyl-[acp] + Acyl-carrier protein + CO2 (R07762, EC 2.3.1.179, 2.3.1.199). Catalysed by 3-oxoacyl-[acyl-carrier-protein] synthase II: 6647883; elongation of very long chain fatty acids protein 6: Baldspot (6645538).
Palmitoyl-CoA => Hexadecanoic acid. Palmitoyl-CoA + H2O <=> CoA + Hexadecanoic acid (R01274, EC 3.1.2.22). Catalysed by palmitoyl-protein thioesterase: Ppt1 (6638017), Ppt2 (6646555).
Palmitoyl-CoA => 3-Oxostearoyl-CoA. Malonyl-CoA + Palmitoyl-CoA <=> 3-Oxostearoyl-CoA + CoA + CO2 (R07758, EC 2.3.1.199). Catalysed by elongation of very long chain fatty acids protein 6: Baldspot.
3-Oxostearoyl-CoA => 3-Hydroxyoctadecanoyl-CoA. 3-Oxostearoyl-CoA + NADPH + H+ <=> 3-Hydroxyoctadecanoyl-CoA + NADP+ (R07759, EC 1.1.1.330). Catalysed by 17beta-estradiol 17-dehydrogenase / very-long-chain 3-oxoacyl-CoA reductase: spidey (6649310).
3-Hydroxyoctadecanoyl-CoA => (2E)-Octadecenoyl-CoA. 3-Hydroxyoctadecanoyl-CoA <=> (2E)-Octadecenoyl-CoA + H2O (R07760, EC 4.2.1.134). Catalysed by very-long-chain (3R)-3-hydroxyacyl-CoA dehydratase: Hacd1 (6641577), Hacd2 (6641845).
(2E)-Octadecenoyl-CoA => Stearoyl-CoA. (2E)-Octadecenoyl-CoA + NADPH + H+ <=> Stearoyl-CoA + NADP+ (R07761, EC 1.3.1.93). Catalysed by very-long-chain enoyl-CoA reductase: 6640904, Sc2 (6643043).
Links Stearoyl-CoA and Oleoyl-CoA. Stearoyl-CoA + 2 Ferrocytochrome b5 + Oxygen + 2 H+ <=> Oleoyl-CoA + 2 Ferricytochrome b5 + 2 H2O (R02222, EC 1.14.19.1). Catalysed by stearoyl-CoA desaturase (Delta-9 desaturase): 6639424, 6645288, 6650272, 6650273, 6650430, 6650431, 6650432, 6650869.
L-Palmitoylcarnitine => Palmitoyl-CoA. Palmitoyl-CoA + L-Carnitine <=> CoA + L-Palmitoylcarnitine (R01923, EC 2.3.1.21). Catalysed by carnitine O-palmitoyltransferase 1, liver isoform: whd (6637970); carnitine O-palmitoyltransferase 2: CPT2 (6639623).
Malonate => Malonyl-CoA. ATP + Malonate + CoA <=> AMP + Diphosphate + Malonyl-CoA (R12300, EC 6.2.1.76, 6.2.1.-). Catalysed by malonyl-CoA/methylmalonyl-CoA synthetase: Acsf3 (6637694).

[Other genes on the map]
26529291: elongation of very long chain fatty acids protein AAEL008004 [K10247; EC 2.3.1.199]
6646352: elongation of very long chain fatty acids protein 4 [K10249; EC 2.3.1.199]
6651277: elongation of very long chain fatty acids protein F [K10249; EC 2.3.1.199]
111519023: elongation of very long chain fatty acids protein F-like [K10250; EC 2.3.1.199]
26529704: elongation of very long chain fatty acids protein F [K10250; EC 2.3.1.199]
6638227: elongation of very long chain fatty acids protein F [K10250; EC 2.3.1.199]
6648185: elongation of very long chain fatty acids protein F [K10250; EC 2.3.1.199]
sit (6650098): elongation of very long chain fatty acids protein 7 [K10250; EC 2.3.1.199]
6650604: elongation of very long chain fatty acids protein [K10250; EC 2.3.1.199]
6650606: elongation of very long chain fatty acids protein AAEL008004 isoform X3 [K10250; EC 2.3.1.199]
Elovl7 (6651462): elongation of very long chain fatty acids protein isoform X2 [K10250; EC 2.3.1.199]
6648656: estradiol 17-beta-dehydrogenase 8 [K13370; EC 1.1.1.62, 1.1.1.239]

Name of this pathway: Fatty acid metabolism - Drosophila willistoni
KEGG pathway dwi01212
Class: Pathway map

[Modules complete in this genome]
beta-Oxidation, acyl-CoA synthesis (M00086)
Fatty acid elongation in endoplasmic reticulum (M00415)
Fatty acid biosynthesis, initiation (M00082)
Fatty acid biosynthesis, elongation (M00083)
Fatty acid elongation in mitochondria (M00085)
beta-Oxidation (M00087)
beta-Oxidation, peroxisome, VLCFA (M00861)
